A KEGG organism pathway
Organism: Penicillium digitatum (Eukaryotes > Fungi > Ascomycetes > Eurotiomycetes) (part 3 of 3)
The steps and any description are KEGG's general ones. This genome's genes are matched to them by orthology.

Further reactions
* sn-Glycerol 3-phosphate <=> 1-Acyl-sn-glycerol 3-phosphate. sn-Glycerol 3-phosphate + Acyl-CoA <=> 1-Acyl-sn-glycerol 3-phosphate + CoA (R00851, EC 2.3.1.15). Catalysed by glycerol-3-phosphate O-acyltransferase / dihydroxyacetone phosphate acyltransferase: PDIP_34120.
* D-Ribulose 5-phosphate <=> D-Xylulose 5-phosphate (R01529, EC 5.1.3.1). Catalysed by ribulose-phosphate 3-epimerase: PDIP_04720.
* 4-Hydroxy-3-polyprenylbenzoate <=> 3,4-Dihydroxy-5-polyprenylbenzoate. 4-Hydroxy-3-polyprenylbenzoate + 2 Reduced [2Fe-2S] ferredoxin + Oxygen + 2 H+ <=> 3,4-Dihydroxy-5-polyprenylbenzoate + 2 Oxidized [2Fe-2S] ferredoxin + H2O (R08770, EC 1.14.15.45). Catalysed by 4-hydroxy-3-polyprenylbenzoate 5-hydroxylase / 2-methoxy-6-polyprenylphenol 4-hydroxylase: PDIP_44590.
* 3,4-Dihydroxy-5-polyprenylbenzoate <=> 3-Methoxy-4-hydroxy-5-polyprenylbenzoate. 3,4-Dihydroxy-5-polyprenylbenzoate + S-Adenosyl-L-methionine <=> 3-Methoxy-4-hydroxy-5-polyprenylbenzoate + S-Adenosyl-L-homocysteine (R08771, EC 2.1.1.114). Catalysed by polyprenyldihydroxybenzoate methyltransferase / 3-demethylubiquinol 3-O-methyltransferase: PDIP_25210.
* 3-Methoxy-4-hydroxy-5-polyprenylbenzoate <=> 2-Polyprenyl-6-methoxyphenol. 3-Methoxy-4-hydroxy-5-polyprenylbenzoate <=> 2-Polyprenyl-6-methoxyphenol + CO2 (R08772, EC 4.1.1.130). Catalysed by 4-hydroxy-3-methoxy-5-polyprenylbenzoate decarboxylase: PDIP_00680.
* 2-Polyprenyl-6-methoxyphenol <=> 2-Polyprenyl-6-methoxy-1,4-benzoquinone. 2-Polyprenyl-6-methoxyphenol + Oxygen <=> 2-Polyprenyl-6-methoxy-1,4-benzoquinone + H2O (R08773, EC 1.14.13.-). Catalysed by 4-hydroxy-3-polyprenylbenzoate 5-hydroxylase / 2-methoxy-6-polyprenylphenol 4-hydroxylase: PDIP_44590.
* 2-Polyprenyl-6-methoxy-1,4-benzoquinone <=> 2-Polyprenyl-3-methyl-6-methoxy-1,4-benzoquinone. 2-Polyprenyl-6-methoxy-1,4-benzoquinone + S-Adenosyl-L-methionine <=> 2-Polyprenyl-3-methyl-6-methoxy-1,4-benzoquinone + S-Adenosyl-L-homocysteine (R08774). Catalysed by 2-methoxy-6-polyprenyl-1,4-benzoquinol methylase: PDIP_36030.
* 2-Polyprenyl-3-methyl-5-hydroxy-6-methoxy-1,4-benzoquinone <=> Ubiquinone. 2-Polyprenyl-3-methyl-5-hydroxy-6-methoxy-1,4-benzoquinone + S-Adenosyl-L-methionine <=> Ubiquinone + S-Adenosyl-L-homocysteine (R08781, EC 2.1.1.64). Catalysed by polyprenyldihydroxybenzoate methyltransferase / 3-demethylubiquinol 3-O-methyltransferase: PDIP_25210.
* 2-Polyprenyl-3-methyl-6-methoxy-1,4-benzoquinone <=> 2-Polyprenyl-3-methyl-5-hydroxy-6-methoxy-1,4-benzoquinone. 2-Polyprenyl-3-methyl-6-methoxy-1,4-benzoquinone + NADH + Oxygen <=> 2-Polyprenyl-3-methyl-5-hydroxy-6-methoxy-1,4-benzoquinone + NAD+ + H2O (R13408, EC 1.14.13.253). Catalysed by 3-demethoxyubiquinone 3-hydroxylase (NADH): PDIP_07680.
* D-Fructose 6-phosphate <=> D-Fructose 1,6-bisphosphate. ATP + D-Fructose 6-phosphate <=> ADP + D-Fructose 1,6-bisphosphate (R00756, EC 2.7.1.11). Catalysed by 6-phosphofructokinase 1: PDIP_77920.
* D-Fructose 1,6-bisphosphate <=> Glycerone phosphate + D-Glyceraldehyde 3-phosphate (R01068, EC 4.1.2.13). Catalysed by fructose-bisphosphate aldolase, class II: PDIP_57720, PDIP_74400.
* D-Glyceraldehyde 3-phosphate <=> Glycerone phosphate (R01015, EC 5.3.1.1). Catalysed by triosephosphate isomerase (TIM): PDIP_63640, PDIP_81910.
* D-Glyceraldehyde 3-phosphate <=> 3-Phospho-D-glyceroyl phosphate. D-Glyceraldehyde 3-phosphate + Orthophosphate + NAD+ <=> 3-Phospho-D-glyceroyl phosphate + NADH + H+ (R01061, EC 1.2.1.12). Catalysed by glyceraldehyde 3-phosphate dehydrogenase (phosphorylating): PDIP_47870.
* D-Glyceraldehyde 3-phosphate + D-Fructose 6-phosphate <=> D-Erythrose 4-phosphate + D-Xylulose 5-phosphate. D-Fructose 6-phosphate + D-Glyceraldehyde 3-phosphate <=> D-Erythrose 4-phosphate + D-Xylulose 5-phosphate (R01067, EC 2.2.1.1). Catalysed by transketolase: PDIP_26620.
* D-Glyceraldehyde 3-phosphate + Sedoheptulose 7-phosphate <=> D-Xylulose 5-phosphate + D-Ribose 5-phosphate. Sedoheptulose 7-phosphate + D-Glyceraldehyde 3-phosphate <=> D-Ribose 5-phosphate + D-Xylulose 5-phosphate (R01641, EC 2.2.1.1). Catalysed by transketolase: PDIP_26620.
* D-Ribose 5-phosphate <=> 5-Phospho-alpha-D-ribose 1-diphosphate. ATP + D-Ribose 5-phosphate <=> AMP + 5-Phospho-alpha-D-ribose 1-diphosphate (R01049, EC 2.7.6.1). Catalysed by ribose-phosphate pyrophosphokinase: PDIP_23660, PDIP_47450.
* D-Ribose 5-phosphate <=> D-Ribulose 5-phosphate (R01056, EC 5.3.1.6). Catalysed by ribose 5-phosphate isomerase B: PDIP_63630.
* D-Glyceraldehyde 3-phosphate + Sedoheptulose 7-phosphate <=> D-Erythrose 4-phosphate + D-Fructose 6-phosphate. Sedoheptulose 7-phosphate + D-Glyceraldehyde 3-phosphate <=> D-Erythrose 4-phosphate + D-Fructose 6-phosphate (R08575, EC 2.2.1.2). Catalysed by transaldolase: PDIP_49670.
* D-Fructose 6-phosphate <=> D-Fructose 1,6-bisphosphate. D-Fructose 1,6-bisphosphate + H2O <=> D-Fructose 6-phosphate + Orthophosphate (R00762, EC 3.1.3.11). Catalysed by fructose-1,6-bisphosphatase I: PDIP_34200.
* L-2-Aminoadipate <=> 2-Oxoadipate. L-2-Aminoadipate + 2-Oxoglutarate <=> 2-Oxoadipate + L-Glutamate (R01939, EC 2.6.1.39). Catalysed by aromatic amino acid aminotransferase I / 2-aminoadipate transaminase: PDIP_79130.
* 2-Oxoadipate <=> Glutaryl-CoA. 2-Oxoadipate + CoA + NAD+ <=> Glutaryl-CoA + CO2 + NADH + H+ (R01933, EC 1.2.1.-). Catalysed by dihydrolipoyl dehydrogenase: PDIP_08010; 2-oxoglutarate dehydrogenase E2 component (dihydrolipoamide succinyltransferase): PDIP_01580.
* Glutaryl-CoA <=> Crotonoyl-CoA. Glutaryl-CoA + Electron-transferring flavoprotein <=> Crotonoyl-CoA + Reduced electron-transferring flavoprotein + CO2 (R02488, EC 1.3.8.6). Catalysed by glutaryl-CoA dehydrogenase: PDIP_00950.
* L-2-Aminoadipate <=> L-2-Aminoadipate adenylate. L-2-Aminoadipate + ATP <=> L-2-Aminoadipate adenylate + Diphosphate (R03098, EC 1.2.1.95). Catalysed by L-2-aminoadipate reductase: PDIP_33720.
* L-2-Aminoadipate adenylate <=> alpha-Aminoadipoyl-S-acyl enzyme. L-2-Aminoadipate adenylate + Holo-Lys2 <=> alpha-Aminoadipoyl-S-acyl enzyme + AMP (R04863, EC 1.2.1.95). Catalysed by L-2-aminoadipate reductase: PDIP_33720.
* alpha-Aminoadipoyl-S-acyl enzyme <=> L-2-Aminoadipate 6-semialdehyde. alpha-Aminoadipoyl-S-acyl enzyme + NADPH + H+ <=> L-2-Aminoadipate 6-semialdehyde + Holo-Lys2 + NADP+ (R04390, EC 1.2.1.95). Catalysed by L-2-aminoadipate reductase: PDIP_33720.
* N6-(L-1,3-Dicarboxypropyl)-L-lysine <=> L-Lysine. N6-(L-1,3-Dicarboxypropyl)-L-lysine + NAD+ + H2O <=> L-Lysine + 2-Oxoglutarate + NADH + H+ (R00715, EC 1.5.1.7). Catalysed by saccharopine dehydrogenase (NAD+, L-lysine forming): PDIP_74380.
* L-2-Aminoadipate 6-semialdehyde <=> N6-(L-1,3-Dicarboxypropyl)-L-lysine. N6-(L-1,3-Dicarboxypropyl)-L-lysine + NADP+ + H2O <=> L-Glutamate + L-2-Aminoadipate 6-semialdehyde + NADPH + H+ (R02315, EC 1.5.1.10). Catalysed by saccharopine dehydrogenase (NADP+, L-glutamate forming): PDIP_34140.
* Cephalosporin C <=> (7R)-7-(5-Carboxy-5-oxopentanoyl)aminocephalosporinate. Cephalosporin C + H2O + Oxygen <=> (7R)-7-(5-Carboxy-5-oxopentanoyl)aminocephalosporinate + Ammonia + Hydrogen peroxide (R07400, EC 1.4.3.3). Catalysed by D-amino-acid oxidase: PDIP_60930, PDIP_81590.
* S-Adenosyl-L-methionine <=> S-Adenosylmethioninamine. S-Adenosyl-L-methionine + H+ <=> S-Adenosylmethioninamine + CO2 (R00178, EC 4.1.1.50). Catalysed by S-adenosylmethionine decarboxylase: PDIP_51250.
* L-Arginine <=> Urea + L-Ornithine. L-Arginine + H2O <=> L-Ornithine + Urea (R00551, EC 3.5.3.1). Catalysed by arginase: PDIP_29580.
* Agmatine <=> N-Carbamoylputrescine. Agmatine + H2O <=> N-Carbamoylputrescine + Ammonia (R01416, EC 3.5.3.12). Catalysed by agmatine deiminase: PDIP_50890.
* Prephenate <=> 3-(4-Hydroxyphenyl)pyruvate. Prephenate + NADP+ <=> 3-(4-Hydroxyphenyl)pyruvate + CO2 + NADPH + H+ (R01730, EC 1.3.1.13). Catalysed by prephenate dehydrogenase (NADP+): PDIP_64170.
* Isocitrate <=> 2-Oxoglutarate. Isocitrate + NAD+ <=> 2-Oxoglutarate + CO2 + NADH + H+ (R00709, EC 1.1.1.41). Catalysed by isocitrate dehydrogenase (NAD+): PDIP_28150, PDIP_68140.
* Isocitrate <=> Oxalosuccinate. Isocitrate + NADP+ <=> Oxalosuccinate + NADPH + H+ (R01899, EC 1.1.1.42). Catalysed by isocitrate dehydrogenase: PDIP_08750.
* Oxalosuccinate <=> 2-Oxoglutarate. Oxalosuccinate <=> 2-Oxoglutarate + CO2 (R00268, EC 1.1.1.42). Catalysed by isocitrate dehydrogenase: PDIP_08750.
* (S)-Malate <=> Fumarate. (S)-Malate <=> Fumarate + H2O (R01082, EC 4.2.1.2). Catalysed by fumarate hydratase, class II: PDIP_61880.
* D-Glucose 1-phosphate <=> ADP-glucose. ADP-glucose + H2O <=> AMP + D-Glucose 1-phosphate (R00951, EC 3.6.1.21). Catalysed by ADP-sugar diphosphatase: PDIP_52080.
* D-Glucose 1-phosphate <=> alpha-D-Glucose 6-phosphate (R00959, EC 5.4.2.2). Catalysed by phosphoglucomutase: PDIP_08120, PDIP_74240.
* alpha-D-Glucose 6-phosphate <=> beta-D-Glucose 6-phosphate (R02739, EC 5.1.3.15, 5.3.1.9). Catalysed by glucose-6-phosphate 1-epimerase: PDIP_72870; glucose-6-phosphate isomerase: PDIP_64930.
* beta-D-Glucose 6-phosphate <=> D-Glucono-1,5-lactone 6-phosphate. beta-D-Glucose 6-phosphate + NADP+ <=> D-Glucono-1,5-lactone 6-phosphate + NADPH + H+ (R02736, EC 1.1.1.363, 1.1.1.49). Catalysed by glucose-6-phosphate 1-dehydrogenase: PDIP_08960.
* D-Glucono-1,5-lactone 6-phosphate <=> 6-Phospho-D-gluconate. D-Glucono-1,5-lactone 6-phosphate + H2O <=> 6-Phospho-D-gluconate (R02035, EC 3.1.1.31). Catalysed by 6-phosphogluconolactonase: PDIP_83630.
* 6-Phospho-D-gluconate <=> D-Ribulose 5-phosphate. 6-Phospho-D-gluconate + NADP+ <=> D-Ribulose 5-phosphate + CO2 + NADPH + H+ (R01528, EC 1.1.1.44). Catalysed by 6-phosphogluconate dehydrogenase: PDIP_36230, PDIP_80210.
* 6-Phospho-D-gluconate <=> D-Ribulose 5-phosphate. 6-Phospho-D-gluconate + NAD+ <=> D-Ribulose 5-phosphate + CO2 + NADH + H+ (R10221, EC 1.1.1.343). Catalysed by 6-phosphogluconate dehydrogenase: PDIP_36230, PDIP_80210.
* beta-D-Glucose 6-phosphate <=> D-Glucono-1,5-lactone 6-phosphate. beta-D-Glucose 6-phosphate + NAD+ <=> D-Glucono-1,5-lactone 6-phosphate + NADH + H+ (R10907, EC 1.1.1.363). Catalysed by glucose-6-phosphate 1-dehydrogenase: PDIP_08960.
* alpha-D-Glucose 6-phosphate <=> beta-D-Fructose 6-phosphate (R02740, EC 5.3.1.9). Catalysed by glucose-6-phosphate isomerase: PDIP_64930.
* alpha-D-Glucose 6-phosphate <=> D-Fructose 6-phosphate (R13199, EC 5.3.1.9). Catalysed by glucose-6-phosphate isomerase: PDIP_64930.
* D-Glucose 1-phosphate <=> D-Glucose 6-phosphate (R08639, EC 5.4.2.2). Catalysed by phosphoglucomutase: PDIP_08120, PDIP_74240.
* D-Glucose 6-phosphate <=> D-Glucose. ATP + D-Glucose <=> ADP + D-Glucose 6-phosphate (R00299, EC 2.7.1.1). Catalysed by hexokinase: PDIP_17200, PDIP_62070, PDIP_82720, PDIP_87300.
* D-Glucono-1,5-lactone <=> D-Gluconic acid. D-Glucono-1,5-lactone + H2O <=> D-Gluconic acid (R01519, EC 3.1.1.17). Catalysed by gluconolactonase: PDIP_15110, PDIP_67450.
* D-Gluconic acid <=> 6-Phospho-D-gluconate. ATP + D-Gluconic acid <=> ADP + 6-Phospho-D-gluconate (R01737, EC 2.7.1.12). Catalysed by gluconokinase: PDIP_86080.
* D-Glucose 6-phosphate <=> D-Fructose 6-phosphate (R00771, EC 5.3.1.9). Catalysed by glucose-6-phosphate isomerase: PDIP_64930.
* D-Glucose 6-phosphate <=> 1D-myo-Inositol 3-phosphate (R07324, EC 5.5.1.4). Catalysed by myo-inositol-1-phosphate synthase: PDIP_89710.
* 1D-myo-Inositol 3-phosphate <=> myo-Inositol. 1D-myo-Inositol 3-phosphate + H2O <=> myo-Inositol + Orthophosphate (R01187, EC 3.1.3.25). Catalysed by myo-inositol-1(or 4)-monophosphatase: PDIP_30860, PDIP_67970.
* myo-Inositol <=> 2,4,6/3,5-Pentahydroxycyclohexanone. myo-Inositol + NAD+ <=> 2,4,6/3,5-Pentahydroxycyclohexanone + NADH + H+ (R01183, EC 1.1.1.18). Catalysed by myo-inositol 2-dehydrogenase / D-chiro-inositol 1-dehydrogenase: PDIP_64440.
* Starch <=> D-Glucose 1-phosphate. Starch + Orthophosphate <=> Amylose + D-Glucose 1-phosphate (R02111, EC 2.4.1.1). Catalysed by glycogen phosphorylase: PDIP_27960; glycogen debranching enzyme: PDIP_63110.
* Starch <=> Maltose + Dextrin. Starch <=> Dextrin + Maltose (R02112, EC 3.2.1.1). Catalysed by alpha-amylase: PDIP_40140, PDIP_40150, PDIP_42490, PDIP_49770.
* Maltodextrin <=> Maltose. Maltodextrin + H2O <=> Maltose (R11262, EC 3.2.1.1). Catalysed by alpha-amylase: PDIP_40140, PDIP_40150, PDIP_42490, PDIP_49770.
* alpha,alpha-Trehalose <=> D-Glucose. alpha,alpha-Trehalose + H2O <=> 2 D-Glucose (R00010, EC 3.2.1.28). Catalysed by alpha,alpha-trehalase: PDIP_43900; alpha,alpha-trehalase: PDIP_67570.
* L-Homoserine <=> O-Succinyl-L-homoserine. Succinyl-CoA + L-Homoserine <=> CoA + O-Succinyl-L-homoserine (R01777, EC 2.3.1.46). Catalysed by homoserine O-acetyltransferase/O-succinyltransferase: PDIP_50740.
* O-Succinyl-L-homoserine <=> Succinate + L-Cystathionine. O-Succinyl-L-homoserine + L-Cysteine <=> L-Cystathionine + Succinate (R03260, EC 2.5.1.48). Catalysed by cystathionine gamma-synthase: PDIP_01350, PDIP_07840.
* Succinate <=> Succinyl-CoA. GTP + Succinate + CoA <=> GDP + Orthophosphate + Succinyl-CoA (R00432, EC 6.2.1.4). Catalysed by succinyl-CoA synthetase alpha subunit: PDIP_54210; succinyl-CoA synthetase beta subunit: PDIP_02500, PDIP_15720.
* Succinate <=> Succinyl-CoA. ITP + Succinate + CoA <=> IDP + Orthophosphate + Succinyl-CoA (R00727, EC 6.2.1.4). Catalysed by succinyl-CoA synthetase alpha subunit: PDIP_54210; succinyl-CoA synthetase beta subunit: PDIP_02500, PDIP_15720.
* Succinate <=> Fumarate. Quinone + Succinate <=> Hydroquinone + Fumarate (R02164, EC 1.3.5.1). Catalysed by succinate dehydrogenase (ubiquinone) flavoprotein subunit: PDIP_06960; succinate dehydrogenase (ubiquinone) iron-sulfur subunit: PDIP_57750; succinate dehydrogenase (ubiquinone) cytochrome b560 subunit: PDIP_53370; succinate dehydrogenase (ubiquinone) membrane anchor subunit: PDIP_65360.
* L-Threonine <=> Glycine. L-Threonine <=> Glycine + Acetaldehyde (R00751, EC 4.1.2.48). Catalysed by threonine aldolase: PDIP_04350, PDIP_33770.
* L-Threonine <=> 2-Oxobutanoate. L-Threonine <=> 2-Oxobutanoate + Ammonia (R00996, EC 4.3.1.19). Catalysed by threonine dehydratase: PDIP_24400, PDIP_87940; L-serine/L-threonine ammonia-lyase: PDIP_16260.
* Fe-coproporphyrin III <=> Coproporphyrin III. Fe-coproporphyrin III + 2 H+ <=> Coproporphyrin III + Fe2+ (R11329, EC 4.99.1.9). Catalysed by protoporphyrin/coproporphyrin ferrochelatase: PDIP_52540.
* Aminofructose 6-phosphate <=> Iminoerythrose 4-phosphate. Aminofructose 6-phosphate + D-Ribose 5-phosphate <=> Iminoerythrose 4-phosphate + Sedoheptulose 7-phosphate (R06590, EC 2.2.1.1). Catalysed by transketolase: PDIP_26620.
* Cadaverine <=> 5-Aminopentanal. Cadaverine + H2O + Oxygen <=> 5-Aminopentanal + Ammonia + Hydrogen peroxide (R06740, EC 1.4.3.21). Catalysed by primary-amine oxidase: PDIP_13870, PDIP_19340, PDIP_53010, PDIP_82510.
* AMP <=> ADP. ADP + H2O <=> AMP + Orthophosphate (R00122, EC 3.6.1.5). Catalysed by Golgi apyrase: PDIP_57120.
* AMP <=> ADP. ATP + AMP <=> 2 ADP (R00127, EC 2.7.4.3). Catalysed by adenylate kinase: PDIP_34640.
* AMP <=> IMP. AMP + H2O <=> IMP + Ammonia (R00181, EC 3.5.4.6). Catalysed by AMP deaminase: PDIP_42040.
* IMP <=> 1-(5'-Phosphoribosyl)-5-formamido-4-imidazolecarboxamide. IMP + H2O <=> 1-(5'-Phosphoribosyl)-5-formamido-4-imidazolecarboxamide (R01127, EC 3.5.4.10). Catalysed by phosphoribosylaminoimidazolecarboxamide formyltransferase / IMP cyclohydrolase: PDIP_12230.
* IMP <=> Xanthosine 5'-phosphate. IMP + NAD+ + H2O <=> Xanthosine 5'-phosphate + NADH + H+ (R01130, EC 1.1.1.205). Catalysed by IMP dehydrogenase: PDIP_71100.
* Xanthosine <=> Xanthine. Xanthosine + Orthophosphate <=> Xanthine + alpha-D-Ribose 1-phosphate (R02297, EC 2.4.2.1). Catalysed by purine-nucleoside phosphorylase: PDIP_18870.
* AMP <=> ADP. Nucleoside triphosphate + AMP <=> NDP + ADP (R00333, EC 2.7.4.10). Catalysed by nucleoside-triphosphate--adenylate kinase: PDIP_83960.
* L-Asparagine <=> L-Aspartate. L-Asparagine + H2O <=> L-Aspartate + Ammonia (R00485, EC 3.5.1.1). Catalysed by L-asparaginase: PDIP_08020, PDIP_36290.
* Sulfate <=> Adenylyl sulfate. ATP + Sulfate <=> Diphosphate + Adenylyl sulfate (R00529, EC 2.7.7.4). Catalysed by sulfate adenylyltransferase: PDIP_00760.
* L-Asparagine <=> L-Aspartate. ATP + L-Aspartate + L-Glutamine + H2O <=> AMP + Diphosphate + L-Asparagine + L-Glutamate (R00578, EC 6.3.5.4). Catalysed by asparagine synthase (glutamine-hydrolysing): PDIP_13230.
* N-Acetylornithine <=> L-Ornithine. N-Acetylornithine + H2O <=> Acetate + L-Ornithine (R00669, EC 3.5.1.16). Catalysed by acetylornithine deacetylase: PDIP_68620.
* Ethanol <=> Acetaldehyde. Ethanol + NADP+ <=> Acetaldehyde + NADPH + H+ (R00746, EC 1.1.1.2). Catalysed by alcohol dehydrogenase (NADP+): PDIP_08420, PDIP_40290, PDIP_42540, PDIP_56090, PDIP_74960.
* Ethanol <=> Acetaldehyde. Ethanol + NAD+ <=> Acetaldehyde + NADH + H+ (R00754, EC 1.1.1.1). Catalysed by S-(hydroxymethyl)glutathione dehydrogenase / alcohol dehydrogenase: PDIP_83260; alcohol dehydrogenase, propanol-preferring: PDIP_11190, PDIP_48210, PDIP_52740, PDIP_54040, PDIP_58230, PDIP_63660, PDIP_69940.
* 5-Phosphoribosylamine <=> 5-Phospho-alpha-D-ribose 1-diphosphate. 5-Phosphoribosylamine + Diphosphate + L-Glutamate <=> L-Glutamine + 5-Phospho-alpha-D-ribose 1-diphosphate + H2O (R01072, EC 2.4.2.14). Catalysed by amidophosphoribosyltransferase: PDIP_17040.
* L-Leucine <=> 4-Methyl-2-oxopentanoate. L-Leucine + 2-Oxoglutarate <=> 4-Methyl-2-oxopentanoate + L-Glutamate (R01090, EC 2.6.1.42). Catalysed by branched-chain amino acid aminotransferase: PDIP_21730, PDIP_64200, PDIP_87690.
* Butanoyl-CoA <=> Crotonoyl-CoA. Butanoyl-CoA + FAD <=> FADH2 + Crotonoyl-CoA (R01175, EC 1.3.3.6, 1.3.8.7). Catalysed by acyl-CoA oxidase: PDIP_47340; acyl-CoA dehydrogenase: PDIP_49950; short-chain 2-methylacyl-CoA dehydrogenase: PDIP_66010.
* alpha-D-Glucose <=> beta-D-Glucose (R01602, EC 5.1.3.3). Catalysed by aldose 1-epimerase: PDIP_01410, PDIP_04790, PDIP_23450.
* beta-D-Glucose <=> beta-D-Glucose 6-phosphate. ATP + beta-D-Glucose <=> ADP + beta-D-Glucose 6-phosphate (R01600, EC 2.7.1.1). Catalysed by hexokinase: PDIP_17200, PDIP_62070, PDIP_82720, PDIP_87300.
* Apo-[acyl-carrier protein] <=> Acyl-carrier protein. CoA + Apo-[acyl-carrier protein] <=> Adenosine 3',5'-bisphosphate + Acyl-carrier protein (R01625, EC 2.7.8.7). Catalysed by holo-[acyl-carrier protein] synthase: PDIP_15180.
* alpha-D-Glucose <=> alpha-D-Glucose 6-phosphate. ATP + alpha-D-Glucose <=> ADP + alpha-D-Glucose 6-phosphate (R01786, EC 2.7.1.1). Catalysed by hexokinase: PDIP_17200, PDIP_62070, PDIP_82720, PDIP_87300.
* Homoisocitrate <=> 2-Oxoadipate. Homoisocitrate + NAD+ <=> 2-Oxoadipate + CO2 + NADH + H+ (R01934, EC 1.1.1.87). Catalysed by homoisocitrate dehydrogenase: PDIP_70630.
* 2-Hexaprenyl-3-methyl-5-hydroxy-6-methoxy-1,4-benzoquinone <=> Ubiquinone-6. 2-Hexaprenyl-3-methyl-5-hydroxy-6-methoxy-1,4-benzoquinone + S-Adenosyl-L-methionine <=> Ubiquinone-6 + S-Adenosyl-L-homocysteine (R02175, EC 2.1.1.64). Catalysed by polyprenyldihydroxybenzoate methyltransferase / 3-demethylubiquinol 3-O-methyltransferase: PDIP_25210.
* N-Acetylornithine <=> N-Acetyl-L-glutamate 5-semialdehyde. N-Acetylornithine + 2-Oxoglutarate <=> N-Acetyl-L-glutamate 5-semialdehyde + L-Glutamate (R02283, EC 2.6.1.11). Catalysed by acetylornithine aminotransferase: PDIP_89170.
* Prunasin <=> Mandelonitrile. Prunasin + H2O <=> Mandelonitrile + D-Glucose (R02558, EC 3.2.1.21). Catalysed by beta-glucosidase: PDIP_30180, PDIP_66210; beta-glucosidase: PDIP_02560, PDIP_04010, PDIP_16860, PDIP_17570, PDIP_18530, PDIP_35270, PDIP_50760, PDIP_52650, PDIP_53150, PDIP_73670.
* Long-chain acyl-CoA <=> Long-chain alcohol. Long-chain acyl-CoA + 2 NADPH + 2 H+ <=> Long-chain alcohol + 2 NADP+ + CoA (R10104, EC 1.2.1.84). Catalysed by alcohol-forming fatty acyl-CoA reductase: PDIP_03460, PDIP_84920.
* Prunasin <=> Amygdalin. Prunasin + D-Glucose <=> Amygdalin + H2O (R02985, EC 3.2.1.21). Catalysed by beta-glucosidase: PDIP_30180, PDIP_66210; beta-glucosidase: PDIP_02560, PDIP_04010, PDIP_16860, PDIP_17570, PDIP_18530, PDIP_35270, PDIP_50760, PDIP_52650, PDIP_53150, PDIP_73670.
* (S)-3-Hydroxybutanoyl-CoA <=> Crotonoyl-CoA. (S)-3-Hydroxybutanoyl-CoA <=> Crotonoyl-CoA + H2O (R03026, EC 4.2.1.17). Catalysed by enoyl-CoA hydratase: PDIP_63720.
* (S)-2-Methylbutanoyl-CoA <=> 2-Methylbut-2-enoyl-CoA. (S)-2-Methylbutanoyl-CoA + Acceptor <=> 2-Methylbut-2-enoyl-CoA + Reduced acceptor (R03172, EC 1.3.8.5, 1.3.8.7). Catalysed by acyl-CoA dehydrogenase: PDIP_49950; short-chain 2-methylacyl-CoA dehydrogenase: PDIP_66010.
* Links (S)-2-Methylbutanoyl-CoA and CoA. (S)-2-Methylbutanoyl-CoA + Enzyme N6-(dihydrolipoyl)lysine <=> CoA + [Dihydrolipoyllysine-residue (2-methylpropanoyl)transferase] S-(2-methylbutanoyl)dihydrolipoyllysine (R03174, EC 2.3.1.168). Catalysed by 2-oxoisovalerate dehydrogenase E2 component (dihydrolipoyl transacylase): PDIP_86090.
* Lathosterol <=> 5alpha-Cholest-8-en-3beta-ol (R03353, EC 5.3.3.5). Catalysed by cholestenol Delta-isomerase: PDIP_05510.
* 5-Phosphoribosylamine <=> 5'-Phosphoribosylglycinamide. ATP + 5-Phosphoribosylamine + Glycine <=> ADP + Orthophosphate + 5'-Phosphoribosylglycinamide (R04144, EC 6.3.4.13). Catalysed by phosphoribosylamine--glycine ligase / phosphoribosylformylglycinamidine cyclo-ligase: PDIP_18190.
* 5'-Phosphoribosylglycinamide <=> 5'-Phosphoribosyl-N-formylglycinamide. 10-Formyltetrahydrofolate + 5'-Phosphoribosylglycinamide <=> Tetrahydrofolate + 5'-Phosphoribosyl-N-formylglycinamide (R04325, EC 2.1.2.2). Catalysed by phosphoribosylglycinamide formyltransferase: PDIP_63800.
* 5'-Phosphoribosyl-N-formylglycinamide <=> 2-(Formamido)-N1-(5'-phosphoribosyl)acetamidine. ATP + 5'-Phosphoribosyl-N-formylglycinamide + L-Glutamine + H2O <=> ADP + Orthophosphate + 2-(Formamido)-N1-(5'-phosphoribosyl)acetamidine + L-Glutamate (R04463, EC 6.3.5.3). Catalysed by phosphoribosylformylglycinamidine synthase: PDIP_51190.
* 2-(Formamido)-N1-(5'-phosphoribosyl)acetamidine <=> Aminoimidazole ribotide. ATP + 2-(Formamido)-N1-(5'-phosphoribosyl)acetamidine <=> ADP + Orthophosphate + Aminoimidazole ribotide (R04208, EC 6.3.3.1). Catalysed by phosphoribosylamine--glycine ligase / phosphoribosylformylglycinamidine cyclo-ligase: PDIP_18190.
* 1-(5-Phospho-D-ribosyl)-5-amino-4-imidazolecarboxylate <=> Aminoimidazole ribotide. 1-(5-Phospho-D-ribosyl)-5-amino-4-imidazolecarboxylate <=> Aminoimidazole ribotide + CO2 (R04209, EC 4.1.1.21). Catalysed by phosphoribosylaminoimidazole carboxylase: PDIP_43260.
* 1-(5-Phospho-D-ribosyl)-5-amino-4-imidazolecarboxylate <=> 1-(5'-Phosphoribosyl)-5-amino-4-(N-succinocarboxamide)-imidazole. ATP + 1-(5-Phospho-D-ribosyl)-5-amino-4-imidazolecarboxylate + L-Aspartate <=> ADP + Orthophosphate + 1-(5'-Phosphoribosyl)-5-amino-4-(N-succinocarboxamide)-imidazole (R04591, EC 6.3.2.6). Catalysed by phosphoribosylaminoimidazole-succinocarboxamide synthase: PDIP_00470.
* 1-(5'-Phosphoribosyl)-5-amino-4-(N-succinocarboxamide)-imidazole <=> 1-(5'-Phosphoribosyl)-5-amino-4-imidazolecarboxamide. 1-(5'-Phosphoribosyl)-5-amino-4-(N-succinocarboxamide)-imidazole <=> Fumarate + 1-(5'-Phosphoribosyl)-5-amino-4-imidazolecarboxamide (R04559, EC 4.3.2.2). Catalysed by adenylosuccinate lyase: PDIP_31960.
* 1-(5'-Phosphoribosyl)-5-amino-4-imidazolecarboxamide <=> 1-(5'-Phosphoribosyl)-5-formamido-4-imidazolecarboxamide. 10-Formyltetrahydrofolate + 1-(5'-Phosphoribosyl)-5-amino-4-imidazolecarboxamide <=> Tetrahydrofolate + 1-(5'-Phosphoribosyl)-5-formamido-4-imidazolecarboxamide (R04560, EC 2.1.2.3). Catalysed by phosphoribosylaminoimidazolecarboxamide formyltransferase / IMP cyclohydrolase: PDIP_12230.
* (2S,3S)-3-Hydroxy-2-methylbutanoyl-CoA <=> 2-Methylbut-2-enoyl-CoA. (2S,3S)-3-Hydroxy-2-methylbutanoyl-CoA <=> 2-Methylbut-2-enoyl-CoA + H2O (R04204, EC 4.2.1.17). Catalysed by enoyl-CoA hydratase: PDIP_63720.
* Homoisocitrate <=> (Z)-But-1-ene-1,2,4-tricarboxylate. Homoisocitrate <=> (Z)-But-1-ene-1,2,4-tricarboxylate + H2O (R04371, EC 4.2.1.36). Catalysed by homoaconitate hydratase: PDIP_05800.
* Lathosterol <=> 7-Dehydrocholesterol. Lathosterol + 2 Ferrocytochrome b5 + Oxygen + 2 H+ <=> 7-Dehydrocholesterol + 2 Ferricytochrome b5 + 2 H2O (R07215, EC 1.14.19.20). Catalysed by Delta7-sterol 5-desaturase: PDIP_18830, PDIP_52770.
* 1,7-Dimethylxanthine <=> 1,7-Dimethyluric acid. 1,7-Dimethylxanthine + Oxygen + H2O <=> 1,7-Dimethyluric acid + Hydrogen peroxide (R07977, EC 1.17.3.2). Catalysed by xanthine dehydrogenase/oxidase: PDIP_33700.
* Very-long-chain (3R)-3-hydroxyacyl-CoA <=> Very-long-chain 3-oxoacyl-CoA. Very-long-chain (3R)-3-hydroxyacyl-CoA + NADP+ <=> Very-long-chain 3-oxoacyl-CoA + NADPH + H+ (R10826, EC 1.1.1.330). Catalysed by 17beta-estradiol 17-dehydrogenase / very-long-chain 3-oxoacyl-CoA reductase: PDIP_11300, PDIP_16430.
* Very-long-chain (3R)-3-hydroxyacyl-CoA <=> Very-long-chain trans-2,3-dehydroacyl-CoA. Very-long-chain (3R)-3-hydroxyacyl-CoA <=> Very-long-chain trans-2,3-dehydroacyl-CoA + H2O (R10827, EC 4.2.1.134). Catalysed by very-long-chain (3R)-3-hydroxyacyl-CoA dehydratase: PDIP_25110.
* Very-long-chain trans-2,3-dehydroacyl-CoA <=> Very-long-chain acyl-CoA. Very-long-chain acyl-CoA + NADP+ <=> Very-long-chain trans-2,3-dehydroacyl-CoA + NADPH + H+ (R10828, EC 1.3.1.93). Catalysed by very-long-chain enoyl-CoA reductase: PDIP_33130.
* L-beta-Phenylalanine <=> beta-Phenylalanoyl-CoA. ATP + L-beta-Phenylalanine + CoA <=> AMP + Diphosphate + beta-Phenylalanoyl-CoA (R13496, EC 6.2.1.78). Catalysed by (3R)-beta-phenylalanine---CoA ligase / medium-chain acyl-CoA ligase: PDIP_39070.
* UDP-glucose <=> D-Glucose 1-phosphate. UTP + D-Glucose 1-phosphate <=> Diphosphate + UDP-glucose (R00289, EC 2.7.7.9). Catalysed by UTP--glucose-1-phosphate uridylyltransferase: PDIP_55880.
* UDP-glucose <=> Amylose. UDP-glucose + Amylose <=> UDP + Amylose (R00292, EC 2.4.1.11). Catalysed by glycogen synthase: PDIP_48670; glycogenin: PDIP_73830.
* D-Fructose <=> D-Fructose 6-phosphate. ATP + D-Fructose <=> ADP + D-Fructose 6-phosphate (R00760, EC 2.7.1.1). Catalysed by hexokinase: PDIP_17200, PDIP_62070, PDIP_82720, PDIP_87300.
* Sucrose <=> D-Fructose. Sucrose + H2O <=> D-Fructose + D-Glucose (R00801, EC 3.2.1.20, 3.2.1.26). Catalysed by alpha-glucosidase: PDIP_09940, PDIP_11460, PDIP_25230; beta-fructofuranosidase: PDIP_18610, PDIP_19470, PDIP_67650.
* UDP-glucose <=> alpha,alpha'-Trehalose 6-phosphate. UDP-glucose + alpha-D-Glucose 6-phosphate <=> UDP + alpha,alpha'-Trehalose 6-phosphate (R02737, EC 2.4.1.15). Catalysed by trehalose 6-phosphate synthase: PDIP_45380, PDIP_77280; trehalose 6-phosphate synthase/phosphatase: PDIP_01490.
* alpha,alpha'-Trehalose 6-phosphate <=> alpha,alpha-Trehalose. alpha,alpha'-Trehalose 6-phosphate + H2O <=> alpha,alpha-Trehalose + Orthophosphate (R02778, EC 3.1.3.12). Catalysed by trehalose 6-phosphate synthase/phosphatase: PDIP_01490.
* (S)-3-Methyl-2-oxopentanoic acid + Enzyme N6-(lipoyl)lysine <=> [Dihydrolipoyllysine-residue (2-methylpropanoyl)transferase] S-(2-methylbutanoyl)dihydrolipoyllysine + CO2 (R04225, EC 1.2.4.4). Catalysed by 2-oxoisovalerate dehydrogenase E1 component subunit alpha: PDIP_36110; 2-oxoisovalerate dehydrogenase E1 component subunit beta: PDIP_79790.
* Episterol + 2 Ferrocytochrome b5 + Oxygen + 2 H+ <=> 5,7,24(28)-Ergostatrienol + 2 Ferricytochrome b5 + 2 H2O (R07505). Catalysed by Delta7-sterol 5-desaturase: PDIP_18830, PDIP_52770.
* Enzyme N6-(dihydrolipoyl)lysine + NAD+ <=> Enzyme N6-(lipoyl)lysine + NADH + H+ (R07618, EC 1.8.1.4). Catalysed by dihydrolipoyl dehydrogenase: PDIP_08010.

Other genes on the map
* PDIP_30000: Pyruvate decarboxylase [K01568; EC 4.1.1.1]
* PDIP_58610: Ankyrin, putative [K01568; EC 4.1.1.1]
* PDIP_65870: hypothetical protein [K01568; EC 4.1.1.1]
* PDIP_74140: Pyruvate decarboxylase, putative [K01568; EC 4.1.1.1]
* PDIP_79370: Aminotransferase family protein (LolT), putative [K20247; EC 4.4.1.36]
* PDIP_70290: Alpha,alpha-trehalose phosphate synthase subunit, putative [K22337]
* PDIP_82840: Alpha,alpha-trehalose phosphate synthase subunit TPS3, putative [K22337]

The pathway described above: Biosynthesis of secondary metabolites - Penicillium digitatum
KEGG pathway pdp01110

Modules complete in this genome
* Valine/isoleucine biosynthesis, pyruvate => valine / 2-oxobutanoate => isoleucine (M00019)
* Shikimate pathway, phosphoenolpyruvate + erythrose-4P => chorismate (M00022)
* Tryptophan biosynthesis, chorismate => tryptophan (M00023)
* Phenylalanine biosynthesis, chorismate => phenylpyruvate => phenylalanine (M00024)
* C10-C20 isoprenoid biosynthesis, non-plant eukaryotes (M00367)
* Histidine biosynthesis, PRPP => histidine (M00026)
* Glyoxylate cycle (M00012)
* Ergocalciferol biosynthesis, FPP => ergosterol/ergocalciferol (M00102)
* Threonine biosynthesis, aspartate => homoserine => threonine (M00018)
* C5 isoprenoid biosynthesis, mevalonate pathway (M00095)
* Leucine biosynthesis, 2-oxoisovalerate => 2-oxoisocaproate (M00432)
* Fumiquinazoline biosynthesis, tryptophan + alanine + anthranilate => fumiquinazoline (M00901)
* Ergothioneine biosynthesis, fungi, histidine => ergothioneine (M01061)
* Ferricrocin biosynthesis, ornithine => ferricrocin (M01070)
* Fusarinine C biosynthesis, ornithine => fusarinine C (M01071)
